Glycolysis / Gluconeogenesis - Bacillus cereus B4264
KEGG pathway bcb00010
Organism: Bacillus cereus B4264 (Prokaryotes > Bacteria > Bacilli > Bacillus)
Projected from a reference pathway through KEGG orthologs, so not all of it need apply to this organism.
Class: Metabolism > Carbohydrate metabolism

Glycolysis is the process of converting glucose into pyruvate and generating small amounts of ATP (energy) and NADH (reducing power). It is a central pathway that produces important precursor metabolites: six-carbon compounds of glucose-6P and fructose-6P and three-carbon compounds of glycerone-P, glyceraldehyde-3P, glycerate-3P, phosphoenolpyruvate, and pyruvate. Acetyl-CoA, another important precursor metabolite, is produced by oxidative decarboxylation of pyruvate. When the enzyme genes of this pathway are examined in completely sequenced genomes, the reaction steps of three-carbon compounds from glycerone-P to pyruvate form a conserved core module, which is found in almost all organisms and which sometimes contains operon structures in bacterial genomes. Gluconeogenesis is a synthesis pathway of glucose from noncarbohydrate precursors. It is essentially a reversal of glycolysis with minor variations of alternative paths.

[Glycolysis (Embden-Meyerhof pathway), glucose => pyruvate (module M00001, complete in this genome)]
1) alpha-D-Glucose => alpha-D-Glucose 6-phosphate. ATP + alpha-D-Glucose <=> ADP + alpha-D-Glucose 6-phosphate (R01786, EC 2.7.1.2). Catalysed by glucokinase: glcK (BCB4264_A4377).
2) alpha-D-Glucose 6-phosphate <=> D-Fructose 6-phosphate (R13199, EC 5.3.1.9). Catalysed by glucose-6-phosphate isomerase: pgi (BCB4264_A5030).
3) D-Fructose 6-phosphate => D-Fructose 1,6-bisphosphate. ATP + D-Fructose 6-phosphate <=> ADP + D-Fructose 1,6-bisphosphate (R00756, EC 2.7.1.11). Catalysed by 6-phosphofructokinase 1: pfkA (BCB4264_A4709).
4) D-Fructose 1,6-bisphosphate <=> Glycerone phosphate + D-Glyceraldehyde 3-phosphate (R01068, EC 4.1.2.13). Catalysed by fructose-bisphosphate aldolase, class II: fba2 (BCB4264_A5458).
5) Glycerone phosphate <=> D-Glyceraldehyde 3-phosphate. D-Glyceraldehyde 3-phosphate <=> Glycerone phosphate (R01015, EC 5.3.1.1). Catalysed by triosephosphate isomerase (TIM): tpi (BCB4264_A5251).
6) D-Glyceraldehyde 3-phosphate <=> 3-Phospho-D-glyceroyl phosphate. D-Glyceraldehyde 3-phosphate + Orthophosphate + NAD+ <=> 3-Phospho-D-glyceroyl phosphate + NADH + H+ (R01061, EC 1.2.1.12, 1.2.1.59). Catalysed by glyceraldehyde 3-phosphate dehydrogenase (phosphorylating): gap2 (BCB4264_A5253); glyceraldehyde-3-phosphate dehydrogenase (NAD(P)+) (phosphorylating): gap1 (BCB4264_A4693). Alternatively: D-Glyceraldehyde 3-phosphate + Orthophosphate + NADP+ <=> 3-Phospho-D-glyceroyl phosphate + NADPH + H+ (R01063, EC 1.2.1.59). Catalysed by glyceraldehyde-3-phosphate dehydrogenase (NAD(P)+) (phosphorylating): gap1.
7) 3-Phospho-D-glyceroyl phosphate <=> 3-Phospho-D-glycerate. ATP + 3-Phospho-D-glycerate <=> ADP + 3-Phospho-D-glyceroyl phosphate (R01512, EC 2.7.2.3). Catalysed by phosphoglycerate kinase: pgk (BCB4264_A5252).
8) 3-Phospho-D-glycerate <=> 2-Phospho-D-glycerate. 2-Phospho-D-glycerate <=> 3-Phospho-D-glycerate (R01518, EC 5.4.2.11, 5.4.2.12). Catalysed by 2,3-bisphosphoglycerate-dependent phosphoglycerate mutase: BCB4264_A1761, gpm (BCB4264_A2442), BCB4264_A2066, BCB4264_A3845, BCB4264_A5114; 2,3-bisphosphoglycerate-independent phosphoglycerate mutase: gpmI (BCB4264_A5250).
9) 2-Phospho-D-glycerate <=> Phosphoenolpyruvate. 2-Phospho-D-glycerate <=> Phosphoenolpyruvate + H2O (R00658, EC 4.2.1.11). Catalysed by enolase 1/2/3: eno (BCB4264_A5249).
10) Phosphoenolpyruvate => Pyruvate. ATP + Pyruvate <=> ADP + Phosphoenolpyruvate (R00200, EC 2.7.1.40). Catalysed by pyruvate kinase: pykA1 (BCB4264_A3335), pyk (BCB4264_A4708).

[Gluconeogenesis, oxaloacetate => fructose-6P (module M00003, complete in this genome)]
1) Oxaloacetate => Phosphoenolpyruvate. ATP + Oxaloacetate <=> ADP + Phosphoenolpyruvate + CO2 (R00341, EC 4.1.1.49). Catalysed by phosphoenolpyruvate carboxykinase (ATP): pckA (BCB4264_A4879).
2) Phosphoenolpyruvate <=> 2-Phospho-D-glycerate. Reaction R00658 (eno), as in step 9 of module M00001.
3) 2-Phospho-D-glycerate <=> 3-Phospho-D-glycerate. Reaction R01518 (BCB4264_A1761, gpm, BCB4264_A2066, BCB4264_A3845, BCB4264_A5114, gpmI), as in step 8 of module M00001.
4) 3-Phospho-D-glycerate <=> 3-Phospho-D-glyceroyl phosphate. Reaction R01512 (pgk), as in step 7 of module M00001.
5) 3-Phospho-D-glyceroyl phosphate <=> D-Glyceraldehyde 3-phosphate. Reaction R01061 (gap2, gap1), as in step 6 of module M00001. Alternatively: Reaction R01063 (gap1), as in step 6 of module M00001.
6) D-Glyceraldehyde 3-phosphate <=> Glycerone phosphate. Reaction R01015 (tpi), as in step 5 of module M00001.
7) Glycerone phosphate + D-Glyceraldehyde 3-phosphate <=> D-Fructose 1,6-bisphosphate. Reaction R01068 (fba2), as in step 4 of module M00001.
8) D-Fructose 1,6-bisphosphate => D-Fructose 6-phosphate. D-Fructose 1,6-bisphosphate + H2O <=> D-Fructose 6-phosphate + Orthophosphate (R00762, EC 3.1.3.11). Catalysed by fructose-1,6-bisphosphatase II: fbp1 (BCB4264_A5105), fbp2 (BCB4264_A5456).

[Pyruvate oxidation, pyruvate => acetyl-CoA (module M00307, complete in this genome)]
1) Pyruvate + Thiamin diphosphate => 2-(alpha-Hydroxyethyl)thiamine diphosphate. Pyruvate + Thiamin diphosphate <=> 2-(alpha-Hydroxyethyl)thiamine diphosphate + CO2 (R00014, EC 1.2.4.1). Catalysed by pyruvate dehydrogenase E1 component subunit alpha: pdhA (BCB4264_A4075); pyruvate dehydrogenase E1 component subunit beta: pdhB (BCB4264_A4074).
2) 2-(alpha-Hydroxyethyl)thiamine diphosphate + Enzyme N6-(lipoyl)lysine <=> [Dihydrolipoyllysine-residue acetyltransferase] S-acetyldihydrolipoyllysine + Thiamin diphosphate (R03270, EC 1.2.4.1). Catalysed by pyruvate dehydrogenase E1 component subunit alpha: pdhA; pyruvate dehydrogenase E1 component subunit beta: pdhB.
3) [Dihydrolipoyllysine-residue acetyltransferase] S-acetyldihydrolipoyllysine <=> Acetyl-CoA + Enzyme N6-(dihydrolipoyl)lysine. Acetyl-CoA + Enzyme N6-(dihydrolipoyl)lysine <=> CoA + [Dihydrolipoyllysine-residue acetyltransferase] S-acetyldihydrolipoyllysine (R02569, EC 2.3.1.12). Catalysed by pyruvate dehydrogenase E2 component (dihydrolipoyllysine-residue acetyltransferase): acoC (BCB4264_A2783), pdhC (BCB4264_A4073).
* Alternative to steps 1-3: Pyruvate => Acetyl-CoA. Pyruvate + CoA + NAD+ <=> Acetyl-CoA + CO2 + NADH + H+ (R00209, EC 1.2.1.104). Catalysed by pyruvate dehydrogenase E1 component subunit alpha: pdhA; pyruvate dehydrogenase E1 component subunit beta: pdhB; dihydrolipoyl dehydrogenase: acoL (BCB4264_A2782), bfmbC (BCB4264_A4273), pdhD (BCB4264_A4072); pyruvate dehydrogenase E2 component (dihydrolipoyllysine-residue acetyltransferase): acoC, pdhC. Alternatively: 2 Reduced ferredoxin + Acetyl-CoA + CO2 + 2 H+ <=> 2 Oxidized ferredoxin + Pyruvate + CoA (R01196, EC 1.2.7.11). Catalysed by 2-oxoglutarate/2-oxoacid ferredoxin oxidoreductase subunit alpha: BCB4264_A3873; 2-oxoglutarate/2-oxoacid ferredoxin oxidoreductase subunit beta: BCB4264_A3872.
4) Enzyme N6-(dihydrolipoyl)lysine <=> Enzyme N6-(lipoyl)lysine. Enzyme N6-(dihydrolipoyl)lysine + NAD+ <=> Enzyme N6-(lipoyl)lysine + NADH + H+ (R07618, EC 1.8.1.4). Catalysed by dihydrolipoyl dehydrogenase: acoL, bfmbC, pdhD.

[Further reactions]
* beta-D-Glucose => beta-D-Glucose 6-phosphate. ATP + beta-D-Glucose <=> ADP + beta-D-Glucose 6-phosphate (R01600, EC 2.7.1.2). Catalysed by glucokinase: glcK.
* alpha-D-Glucose 6-phosphate <=> beta-D-Glucose 6-phosphate (R02739, EC 5.3.1.9). Catalysed by glucose-6-phosphate isomerase: pgi.
* alpha-D-Glucose 6-phosphate <=> beta-D-Fructose 6-phosphate (R02740, EC 5.3.1.9). Catalysed by glucose-6-phosphate isomerase: pgi.
* D-Glyceraldehyde 3-phosphate => 3-Phospho-D-glycerate. D-Glyceraldehyde 3-phosphate + NADP+ + H2O <=> 3-Phospho-D-glycerate + NADPH + H+ (R01058, EC 1.2.1.9). Catalysed by glyceraldehyde-3-phosphate dehydrogenase (NADP+): gapN (BCB4264_A0905).
* Acetate => Acetyl-CoA. ATP + Acetate + CoA <=> AMP + Diphosphate + Acetyl-CoA (R00235, EC 6.2.1.1). Catalysed by acetyl-CoA synthetase: BCB4264_A2517, acsA (BCB4264_A4775), BCB4264_A4754.
* Acetaldehyde <=> Acetate. Acetaldehyde + NAD+ + H2O <=> Acetate + NADH + H+ (R00710, EC 1.2.1.3). Catalysed by aldehyde dehydrogenase (NAD+): dhaS (BCB4264_A3662), BCB4264_A1336, BCB4264_A2843.
* (S)-Lactate <=> Pyruvate. (S)-Lactate + NAD+ <=> Pyruvate + NADH + H+ (R00703, EC 1.1.1.27). Catalysed by L-lactate dehydrogenase: ldh1 (BCB4264_A1927), ldh3 (BCB4264_A5140), ldh2 (BCB4264_A5002).
* Ethanol <=> Acetaldehyde. Ethanol + NAD+ <=> Acetaldehyde + NADH + H+ (R00754, EC 1.1.1.1). Catalysed by alcohol dehydrogenase: BCB4264_A3507, BCB4264_A2561; S-(hydroxymethyl)glutathione dehydrogenase / alcohol dehydrogenase: BCB4264_A3114; acetaldehyde dehydrogenase / alcohol dehydrogenase: BCB4264_A4490; alcohol dehydrogenase, propanol-preferring: BCB4264_A2248.
* D-Glucose 1-phosphate <=> alpha-D-Glucose 6-phosphate (R00959, EC 5.4.2.2). Catalysed by phosphoglucomutase: BCB4264_A5051.
* D-Glucose => alpha-D-Glucose 6-phosphate. Protein N(pi)-phospho-L-histidine + D-Glucose <=> Protein histidine + alpha-D-Glucose 6-phosphate (R02738, EC 2.7.1.199). Catalysed by sugar PTS system EIIA component: BCB4264_A5442; glucose PTS system EIICBA or EIICB component: ptsG (BCB4264_A4159).
* Salicin => Salicin 6-phosphate. Protein N(pi)-phospho-L-histidine + Salicin <=> Protein histidine + Salicin 6-phosphate (R04394, EC 2.7.1.-). Catalysed by sugar PTS system EIIA component: BCB4264_A5442.
* Salicin 6-phosphate => beta-D-Glucose 6-phosphate. Salicin 6-phosphate + H2O <=> Salicyl alcohol + beta-D-Glucose 6-phosphate (R05134, EC 3.2.1.86). Catalysed by 6-phospho-beta-glucosidase: celF (BCB4264_A5328).
* Arbutin => Arbutin 6-phosphate. Protein N(pi)-phospho-L-histidine + Arbutin <=> Protein histidine + Arbutin 6-phosphate (R05132, EC 2.7.1.-). Catalysed by sugar PTS system EIIA component: BCB4264_A5442.
* Arbutin 6-phosphate => beta-D-Glucose 6-phosphate. Arbutin 6-phosphate + H2O <=> Hydroquinone + beta-D-Glucose 6-phosphate (R05133, EC 3.2.1.86). Catalysed by 6-phospho-beta-glucosidase: celF.

[Compounds on the reference map, across all species]
Pyruvate; Acetyl-CoA; D-Glucose; Acetate; Oxaloacetate; Thiamin diphosphate; Phosphoenolpyruvate; Acetaldehyde; D-Fructose 6-phosphate; D-Glucose 1-phosphate; Glycerone phosphate; D-Glyceraldehyde 3-phosphate; (S)-Lactate; 3-Phospho-D-glycerate; beta-D-Glucose; 3-Phospho-D-glyceroyl phosphate; alpha-D-Glucose; D-Fructose 1,6-bisphosphate; Ethanol; 2-Phospho-D-glycerate; alpha-D-Glucose 6-phosphate; 2,3-Bisphospho-D-glycerate; beta-D-Glucose 6-phosphate; Salicin; 2-(alpha-Hydroxyethyl)thiamine diphosphate; Arbutin; Arbutin 6-phosphate; Salicin 6-phosphate; Enzyme N6-(lipoyl)lysine; Enzyme N6-(dihydrolipoyl)lysine; [Dihydrolipoyllysine-residue acetyltransferase] S-acetyldihydrolipoyllysine

[Modules complete in this genome]
* Glycolysis, core module involving three-carbon compounds (M00002)
* Gluconeogenesis, oxaloacetate => fructose-6P (M00003)
* Glycolysis (Embden-Meyerhof pathway), glucose => pyruvate (M00001)
* Pyruvate oxidation, pyruvate => acetyl-CoA (M00307)

[Related pathways]
* Citrate cycle (TCA cycle); Pentose phosphate pathway; Starch and sucrose metabolism; Pyruvate metabolism; Propanoate metabolism; Carbon fixation by Calvin cycle
